Tetrahydrobiopterin metabolism in Helicobacter pylori NQ1671
Subsystem of AGORA2 Helicobacter pylori NQ1671, a genome-scale metabolic model of Helicobacter pylori NQ1671, version 2.01. It holds 3 reactions and 2 genes.
Reactions are grouped by the subsystem they have in other AGORA2 strains.

1. 6, 7-Dihydropteridine Reductase (DHPR), EC 1.5.1.34
   6,7-dihydrobiopterin + H+ + NADH → NAD+ + 5,6,7,8-tetrahydrobiopterin  (cytoplasm)
   Genes: HPNQ1671_RS04695

2. GTP Cyclohydrolase I (GTPCI), EC 3.5.4.16
   GTP + H2O → 7,8-dihydroneopterin 3-triphosphate(4-) + Formate + H+  (cytoplasm)
   Genes: 981220.3.877_1.peg

3. NADPH:6, 7-Dihydropteridine Oxidoreductase Ec:1.5.1.34 (r0398)
   6,7-dihydrobiopterin + H+ + NADPH → NADP+ + 5,6,7,8-tetrahydrobiopterin  (cytoplasm)
   Genes: HPNQ1671_RS04695

Genes: HPNQ1671_RS04695, 981220.3.877_1.peg